blankName (saracardoso/Metabolic_Models): Amino sugar and nucleotide sugar metabolism
Organism: Homo sapiens
32 reactions and 31 genes.

reaction | equation | compartment | EC | gene rule | PMID
MAR03986 | 2 chitin-component + H2O -> chitobiose | extracellular | - | CHIT1 or CHIA | 17267599 Closed in the default model.
MAR03988 | chitobiose + H2O -> 2 N-acetylglucosamine | lysosome | 3.2.1.52 | HEXB or HEXD or HEXA | 10481922, 2423070, 6219664, 758959
MAR04124 | H+ + UDP-glucuronate -> CO2 + UDP-xylose | endoplasmic reticulum | 4.1.1.35 | UXS1 | 11877387
MAR04494 | ATP + glucosamine -> ADP + glucosamine-6-phosphate + H+ | cytosol | 2.7.1.1 | GCK or HKDC1 or HK1 or HK2 or HK3 | 16906315, 7061426, 7150652, 8717435 Closed in the default model.
MAR04299 | glucosamine-6-phosphate + H2O -> fructose-6-phosphate + H+ + NH3 | cytosol | 3.5.99.6 | GNPDA1 or GNPDA2 | 10481053, 12965206, 14484386, 7577655
MAR04300 | fructose-6-phosphate + glutamine -> glucosamine-6-phosphate + glutamate | cytosol | 2.6.1.16 | GFPT2 or GFPT1 | 10806197, 1247594 Closed in the default model.
MAR04628 | acetyl-CoA + glucosamine-6-phosphate -> CoA + H+ + N-acetylglucosamine-6-phosphate | cytosol | 2.3.1.4 | GNPNAT1 | 10777580, 13428743, 2390284 Closed in the default model.
MAR04629 | H2O + N-acetylglucosamine-6-phosphate -> acetate + glucosamine-6-phosphate | cytosol | 3.5.1.25 | AMDHD2 or CEMP1 | - Closed in the default model.
MAR04631 | N-acetylglucosamine-6-phosphate -> N-acetylglucosamine-1-phosphate | cytosol | 5.4.2.3 | PGM3 | 11004509, 1149741
MAR04158 | H+ + N-acetylglucosamine-1-phosphate + UTP -> PPi + UDP-N-acetylglucosamine | cytosol | 2.7.7.23 | UAP1 or UAP1L1 | 6303311
MAR04526 | H2O + UDP-N-acetylglucosamine -> H+ + N-acetyl-D-mannosamine + UDP | cytosol | 5.1.3.14 | GNE | 10431835, 15748884, 3740419, 4337336, 5063602, 5417402, 9305887, 9305888 Closed in the default model.
MAR04527 | N-acetyl-D-mannosamine <-> N-acetylglucosamine | cytosol | 5.1.3.8 | RENBP | 10502668, 11098137, 3977862, 3995085, 6303311, 9990133
MAR04524 | ATP + N-acetylglucosamine -> ADP + H+ + N-acetylglucosamine-6-phosphate | cytosol | 2.7.1.59 | NAGK | 10824116, 9523722
MAR04528 | ATP + N-acetyl-D-mannosamine -> ADP + H+ + N-acetylmannosamine-6-phosphate | cytosol | 2.7.1.60 | GNE | 10431835, 6303311
MAR04529 | H2O + N-acetylmannosamine-6-phosphate + PEP -> N-acetylneuraminate-9-phosphate + Pi | cytosol | 2.5.1.56, 2.5.1.57 | NANS | 10749855, 11886839, 3977862, 6093772
MAR04530 | H2O + N-acetylneuraminate-9-phosphate -> N-acetylneuraminate + Pi | cytosol | 3.1.3.29 | NANP | 16237198, 6093772, 6651781
MAR04531 | H+ + N-acetylneuraminate + NADH + O2 -> H2O + NAD+ + neungc | cytosol | 1.14.18.2 | - | 11522391, 12192086
MAR04532 | CMP-neuNGc + PPi <-> CTP + neungc | cytosol | 2.7.7.43 | CMAS | 1577759, 422125, 4288894, 4803836, 9689047
MAR08377 | CTP + N-acetylneuraminate -> CMP-N-acetylneuraminate + PPi | cytosol | 2.7.7.43 | CMAS | -
MAR08373 | N-acetyl-D-mannosamine + pyruvate <-> N-acetylneuraminate | cytosol | - | NPL | -
MAR04525 | H2O + UDP-N-acetylglucosamine -> H+ + N-acetyl-D-mannosamine + UDP | endoplasmic reticulum | 5.1.3.14 | GNE | 10431835, 15748884, 3740419, 4337336, 5063602, 5417402, 9305887, 9305888 Closed in the default model.
MAR04533 | CMP-neuNGc + H2O + NAD+ -> CMP-N-acetylneuraminate + H+ + NADH + O2 | cytosol | 1.14.18.2 | - | 11211935, 2249689, 8112313
MAR04534 | CMP-neuNGc + H2O + NADP+ -> CMP-N-acetylneuraminate + H+ + NADPH + O2 | cytosol | 1.14.18.2 | - | 10052592, 1964451, 2249689 Closed in the default model.
MAR04536 | CMP-N-acetylneuraminate + PPi <-> CTP + N-acetylneuraminate | nucleus | 2.7.7.43 | CMAS | 6084482, 9689047
MAR08366 | ATP + N-acetylgalactosamine -> ADP + H+ + N-acetylgalactosamine-1-phosphate | cytosol | - | - | -
MAR08368 | H+ + N-acetylgalactosamine-1-phosphate + UTP -> PPi + UDP-N-acetyl-D-galactosamine | cytosol | - | - | -
MAR04159 | UDP-N-acetyl-D-galactosamine -> UDP-N-acetylglucosamine | cytosol | 5.1.3.7 | GALE | 11841944, 2820646, 656081 Closed in the default model.
MAR08367 | ITP + N-acetylgalactosamine -> H+ + IDP + N-acetylgalactosamine-1-phosphate | cytosol | - | - | - Closed in the default model.
MAR08371 | H2O + mannose-6-phosphate + PEP -> 3-deoxy-D-glycero-D-galacto-2-nonulosonic acid-9-phosphate + Pi | cytosol | - | NANS | -
MAR08372 | 3-deoxy-D-glycero-D-galacto-2-nonulosonic acid-9-phosphate + H2O -> 3-deoxy-D-glycero-D-galacto-2-nonulosonic acid + Pi | cytosol | - | - | -
MAR08375 | chitin-component + H2O -> N-acetylglucosamine | cytosol | 3.2.1.14 | MANSC1 or CHI3L1 or CHIT1 or CHIA | - Closed in the default model.
MAR08376 | chitin-component + H2O -> N-acetylglucosamine | extracellular | 3.2.1.14 | CHIA | - Closed in the default model.